Path2Models BMID000000140255: Nitrotoluene degradation
Organism: Acinetobacter baumannii (strain ACICU)
3 reactions and 1 gene.
The model assigns no subsystems; reactions are grouped by the KEGG pathway of their KEGG reaction, so a group may be only a fragment of its pathway. Arrows are two-way because the pipeline did not curate directions.

- H2O + 2-hydroxylamino-4,6-dinitrotoluene + 2 NAD(+) <-> 2 H(+) + 2 NADH(2-) + 2,4,6-trinitrotoluene in the intracellular. R08042 (EC 1.-.-.-), encoded by ACICU_02308.
- 2 H(+) + 2 NADH(2-) + 2,4,6-trinitrotoluene <-> 4-hydroxylamino-2,6-dinitrotoluene + H2O + 2 NAD(+) in the intracellular. R08017 (EC 1.-.-.-), encoded by ACICU_02308.
- 2 H(+) + 2,4,6-trinitrotoluene + 2 NADPH <-> 4-hydroxylamino-2,6-dinitrotoluene + H2O + 2 NADP(+) in the intracellular. R08014 (EC 1.-.-.-, 1.7.1.-), encoded by ACICU_02308.